allOutput (diCenzo-GC/S_meliloti_pSymA_swapping): Glycerophospholipid metabolism
Organism: an organism or community that the file does not name
6 reactions and 7 genes.
The model file names no subsystems; reactions are grouped by the subsystem or pathway that their identifiers have in BiGG, VMH, KEGG or MetaCyc, so a group may be only a fragment of its pathway.

reaction | equation | compartment | EC | gene rule | PMID
rxn00758_c0: sn-Glycero-3-phosphocholine glycerophosphohydrolase | H2O + Glycerophosphocholine => Glycerol-3-phosphate + Choline | cytosol | 3.1.4.2, 3.1.4.46 | (smc00620 or smc02104 or smc03129 or smc02646) or ((smc00620 or smc02104 or smc03129 or smc02646)) | -
rxn00611_c0: sn-Glycerol-3-phosphate:NAD+ 2-oxidoreductase | NAD + Glycerol-3-phosphate <=> NADH + H+ + Glycerone-phosphate | cytosol | 1.1.1.8, 1.1.1.94 | smc03229 or (smc03229) | -
rxn00612_c0: sn-Glycerol-3-phosphate:NADP+ 2-oxidoreductase | NADP + Glycerol-3-phosphate <=> NADPH + H+ + Glycerone-phosphate | cytosol | 1.1.1.94 | smc03229 or (smc03229) | -
rxn00616_c0: sn-Glycerol-3-phosphate:(acceptor) 2-oxidoreductase | FAD + Glycerol-3-phosphate <=> FADH2 + Glycerone-phosphate | cytosol | 1.1.5.3, 1.1.99.5 | smc02520 or (smc02520) | -
rxn06971: CDP-diacylglycerol:choline O-phosphatidyltransferase | Choline + CDP-1,2-dioctadec-11-enoylglycerol <=> Lecithin + CMP | cytosol | 2.7.8.24 | smc00247 or smc00247 | -
rxn01073_c0: sn-Glycero-3-phosphoethanolamine glycerophosphohydrolase | H2O + Glycerophosphoethanolamine => Glycerol-3-phosphate + Aminoethanol | cytosol | 3.1.4.2, 3.1.4.46 | (smc00620 or smc02104 or smc03129 or smc02646) or ((smc00620 or smc02104 or smc03129 or smc02646)) | -